D-Glutamine and D-glutamate metabolism in Secundilactobacillus collinoides
Subsystem of Lactobacillus collinoides strain 237 (Tjmoutinho/Lactobacillus), a genome-scale metabolic model of Secundilactobacillus collinoides. It holds 3 reactions and 4 genes.
The model file names no subsystems; reactions are grouped by the subsystem or pathway that their identifiers have in BiGG, VMH, KEGG or MetaCyc, so a group may be only a fragment of its pathway.

reaction | equation | compartment | EC | gene rule | PMID
rxn00193_c: glutamate racemase | L-Glutamate ⇌ D-Glutamate | cytosol | 5.1.1.3 | (33960_._6_._peg_._1952 or 33960_._6_._peg_._2589) or 33960_._6_._peg_._215 | -
rxn02008_c: UDP-N-acetylmuramoyl-L-alanine:D-glutamate ligase(ADP-forming) | ATP + D-Glutamate + UDP-N-acetylmuramoyl-L-alanine → ADP + Phosphate + H+ + UDP-N-acetylmuramoyl-L-alanyl-D-glutamate | cytosol | 6.3.2.9 | 33960_._6_._peg_._1183 | -
rxn02286_c: UDP-N-acetylmuramate:L-alanine ligase (ADP-forming) | ATP + L-Alanine + UDP-MurNAc → ADP + Phosphate + H+ + UDP-N-acetylmuramoyl-L-alanine | cytosol | 6.3.2.8 | - | -